Path2Models BMID000000140309: Taurine and hypotaurine metabolism
Organism: Buchnera aphidicola subsp. Acyrthosiphon pisum (strain 5A)
2 reactions and 4 genes.
The model assigns no subsystems; reactions are grouped by the KEGG pathway of their KEGG reaction, so a group may be only a fragment of its pathway. Arrows are two-way because the pipeline did not curate directions.

- CoA + acetyl phosphate(2-) <-> acetyl-CoA(4-) + phosphate in the intracellular. acetyl-CoA:phosphate acetyltransferase (EC 2.3.1.8), encoded by BUAP5A_173 or MetaCyc_BU176_MONOMER.
- acetyl phosphate(2-) + ADP <-> acetate + ATP in the intracellular. ATP:acetate phosphotransferase (EC 2.7.2.1, 2.7.2.15), encoded by BUAP5A_172 or MetaCyc_BU175_MONOMER.

Genes: BUAP5A_173, MetaCyc_BU176_MONOMER, BUAP5A_172, MetaCyc_BU175_MONOMER